AGORA2 Escherichia coli P0304816 7: Vitamin B12 metabolism
Organism: Escherichia coli P0304816 7
20 reactions and 11 genes.

1. adenosylcobinamide-phosphate synthase, EC 6.3.1.10
   adenosyl-cobyric acid + 1-Aminopropan-2-ol + ATP → Adenosyl cobinamide + ADP + proton + hydrogenphosphate  (cytosol)
   Genes: 1116183.3.1120.peg

2. Adenosyl cobinamide kinase, EC 2.7.1.156
   Adenosyl cobinamide + ATP → Adenosyl cobinamide phosphate + ADP + proton  (cytosol)
   Genes: ECP03048167_RS10710

3. Adenosyl cobinamide phosphate guanyltransferase, EC 2.7.1.156
   Adenosyl cobinamide phosphate + GTP + proton → Adenosine-GDP-cobinamide + Diphosphate  (cytosol)
   Genes: 1116183.3.2109_35.peg

4. Adenosylcobalamin 5-phosphate synthase, EC 3.1.3.73
   Adenosine-GDP-cobinamide + N1-(alpha-D-ribosyl)-5,6-dimethylbenzimidazole → Adenosylcobalamin + GMP + proton  (cytosol)
   Genes: 1116183.3.2108_37.peg

5. cob(I)alamin adenosyltransferase, EC 2.5.1.17
   ATP + Cob(I)alamin + proton ⇌ Adenosylcobalamin + triphosphate(5-)  (cytosol)

6. Cobinamide adenyltransferase, EC 2.5.1.17
   ATP + Cobinamide + proton ⇌ Adenosyl cobinamide + triphosphate(5-)  (cytosol)
   Genes: ECP03048167_RS06745

7. Adenosyl cobinamide kinase (GTP), EC 2.7.1.156
   Adenosyl cobinamide + GTP → Adenosyl cobinamide phosphate + GDP + proton  (cytosol)
   Genes: ECP03048167_RS10710

8. adenosylcobinamide-phosphate synthase, EC 6.3.1.10
   adenosyl-cobyric acid + D-1-Aminopropan-2-ol O-phosphate + ATP → Adenosyl cobinamide phosphate + ADP + proton + hydrogenphosphate  (cytosol)
   Genes: 1116183.3.1120.peg

9. precorrin-4 C11-methyltransferase, EC 2.1.1.133
   S-Adenosyl-L-methionine + cobalt-precorrin 4 → S-Adenosyl-L-homocysteine + cobalt-precorrin 5 + proton  (cytosol)

10. S adenosyl L methionine precorrin 1 C methyltransferase
   S-Adenosyl-L-methionine + Precorrin 1 ⇌ S-Adenosyl-L-homocysteine + dihydrosirohydrochlorin  (cytosol)
   Genes: ECP03048167_RS18545

11. S adenosyl L methionine uroporphyrinogen III C methyltransferase
   S-Adenosyl-L-methionine + Uroporphyrinogen III ⇌ S-Adenosyl-L-homocysteine + proton + Precorrin 1  (cytosol)
   Genes: ECP03048167_RS18545

12. sirohydrochlorin dehydrogenase (NAD), EC 1.3.1.76, 2.1.1.107
   dihydrosirohydrochlorin + Nicotinamide adenine dinucleotide → proton + Nicotinamide adenine dinucleotide - reduced + sirohydrochlorin  (cytosol)
   Genes: 1116183.3.3642_1.peg or 1116183.3.3642_1.peg

13. sirohydrochlorin ferrochelatase, EC 2.1.1.107, 1.3.1.76, 4.99.1.4
   Fe2+ + sirohydrochlorin → 3 proton + Siroheme  (cytosol)
   Genes: ECP03048167_RS18545

14. precorrin-5 C1-methyltransferase, EC 2.1.1.-
   S-Adenosyl-L-methionine + cobalt-precorrin 5 + Water → Acetaldehyde + S-Adenosyl-L-homocysteine + cobalt-precorrin 6 + proton  (cytosol)

15. Oxygen Independent coproporphyrinogen-III oxidase, EC 1.3.99.22
   2 S-Adenosyl-L-methionine + Coproporphyrinogen III → 2 Carbon dioxide + 2 5-Deoxyadenosine + 2 L-methionine + Protoporphyrinogen IX  (cytosol)
   Genes: ECP03048167_RS21525

16. protoporphyrinogen oxidase (anaerobic), EC 1.3.3.4
   3 Fumarate + Protoporphyrinogen IX → Protoporphyrin + 3 Succinate  (cytosol)
   Genes: ECP03048167_RS21450

17. cob(II)yrinic acid a,c-diamide reductase, EC 1.16.8.1
   2 Cob(II)yrinate a,c diamide + Nicotinamide adenine dinucleotide - reduced → 2 Cob(I)yrinate a,c diamide + proton + Nicotinamide adenine dinucleotide  (cytosol)

18. cob(I)yrinic acid a,c-diamide adenosyltransferase, EC 2.5.1.17
   ATP + Cob(I)yrinate a,c diamide + proton → Adenosyl cobyrinate diamide + triphosphate(5-)  (cytosol)
   Genes: 1116183.3.1336_29.peg

19. L threonine kinase, EC 2.7.1.177
   ATP + L-threonine → ADP + proton + L-Threonine O-3-phosphate  (cytosol)

20. alpha-ribazole 5-phosphate phosphatase, EC 3.1.3.-
   N1-(5-Phospho-alpha-D-ribosyl)-5,6-dimethylbenzimidazole + Water → hydrogenphosphate + N1-(alpha-D-ribosyl)-5,6-dimethylbenzimidazole  (cytosol)
   Genes: ECP03048167_RS03110